De Novo Triacylglycerol Biosynthesis TG(22:0/18:3(6Z,9Z,12Z)/20:4(8Z,11Z,14Z,17Z)) (PW135898)

Organism: Mus musculus
Category: Metabolic
Propagated by homology from PW020723

Description:
A triglyceride (TG, triacylglycerol, TAG, or triacylglyceride) is an ester derived from glycerol and three fatty acids. Triglycerides are the main constituents of body fat in humans and other animals, as well as vegetable fat. They are also present in the blood to enable the bidirectional transference of adipose fat and blood glucose from the liver, and are a major component of human skin oils. (Wikipedia) De novo biosynthesis of triglycerides is also known as the phosphatidic acid pathway, and it is mainly associated with the liver and adipose tissue. All membrane-localized enzymes are coloured dark green in the image. First, dihydroxyacetone phosphate (or glycerone phosphate) from glycolysis is used by the cytosolic enzyme glycerol-3-phosphate dehydrogenase [NAD(+)] to synthesize sn-glycerol 3-phosphate. Second, the mitochondrial outer membrane enzyme glycerol-3-phosphate acyltransferase esterifies an acyl-group to the sn-1 position of sn-glycerol 3-phosphate to form 1-acyl-sn-glycerol 3-phosphate (lysophosphatidic acid or LPA). The next three steps are localized to the endoplasmic reticulum membrane. The enzyme 1-acyl-sn-glycerol-3-phosphate acyltransferase converts LPA into phosphatidic acid (1,2-diacyl-sn-glycerol 3-phosphate) by esterifying an acyl-group to the sn-2 position of the glycerol backbone. Next, magnesium-dependent phosphatidate phosphatase catalyzes the conversion of phosphatidic acid into diacylglycerol. Last, the enzyme diacylglycerol O-acyltransferase synthesizes triacylglycerol from diacylglycerol and a fatty acyl-CoA.

Reactions among these elements:
1. Dihydroxyacetone phosphate + NADH => Glycerol 3-phosphate + NAD; enzyme: Glycerol-3-phosphate dehydrogenase [NAD(+)], cytoplasmic (Gpd1)
2. Docosanoyl-CoA + Glycerol 3-phosphate => Coenzyme A + LysoPA(22:0/0:0); enzyme: Glycerol-3-phosphate acyltransferase (Gpam)
3. LysoPA(22:0/0:0) + γ-Linolenoyl-CoA => Coenzyme A + PA(22:0/18:3(6Z,9Z,12Z)); enzyme: 1-Acyl-sn-glycerol-3-phosphate acyltransferase
4. PA(22:0/18:3(6Z,9Z,12Z)) + Water => DG(22:0/18:3(6Z,9Z,12Z)/0:0) + Phosphate; enzyme: Phosphatidate phosphatase
5. DG(22:0/18:3(6Z,9Z,12Z)/0:0) + Eicosatetraenoyl-CoA => TG(22:0/18:3(6Z,9Z,12Z)/20:4(8Z,11Z,14Z,17Z)) + Coenzyme A; enzyme: Diacylglycerol O-acyltransferase

Proteins:
Glycerol-3-phosphate dehydrogenase [NAD(+)], cytoplasmic (Gpd1, P13707)

Metabolites:
Coenzyme A; DG(22:0/18:3(6Z,9Z,12Z)/0:0); Dihydroxyacetone phosphate; Docosanoyl-CoA; Eicosatetraenoyl-CoA; Glycerol 3-phosphate; Hydrogen Ion; LysoPA(22:0/0:0); NAD; NADH; PA(22:0/18:3(6Z,9Z,12Z)); Phosphate; TG(22:0/18:3(6Z,9Z,12Z)/20:4(8Z,11Z,14Z,17Z)); Water; γ-Linolenoyl-CoA